One subsystem of Automatically generated model for Zebrafish-Skin-wt - Zebrafish-Skin-wt (SimonLammmm/ad-pd-retinoid), a genome-scale metabolic model of an organism or community that the file does not name: 7 reactions.
The model file names no subsystems; reactions are grouped by the subsystem or pathway that their identifiers have in BiGG, VMH, KEGG or MetaCyc, so a group may be only a fragment of its pathway.

- NAD+ + Butanoyl-CoA ⇌ NADH + H+ + Crotonoyl-CoA in the mitochondrial matrix. Butanoyl-CoA:(acceptor) 2,3-oxidoreductase; [mitochondria] (EC 1.3.8.1), no gene assigned.
- 2-Oxoadipate C6H6O5 + Lipoamide-E → CO2 + S-Glutaryldihydrolipoamide in the mitochondrial matrix. 2-Oxoadipate:lipoamde 2-oxidoreductase(decarboxylating and acceptor-succinylating) [mitochondria] (EC 1.2.4.2), no gene assigned.
- CoA + S-Glutaryldihydrolipoamide ⇌ Glutaryl-CoA + Dihydrolipoamide-E in the mitochondrial matrix. Glutaryl-CoA:dihydrolipoamide S-succinyltransferase [mitochondria] (EC 2.3.1.61), no gene assigned.
- H2O + NAD+ + L Saccharopine C11H19N2O6 ⇌ NADH + L-Glutamate + H+ + L 2 Aminoadipate 6 semialdehyde C6H11NO3 in the mitochondrial matrix. N6-(L-1,3-Dicarboxypropyl)-L-lysine:NAD+ oxidoreductase; [mitochondria] (EC 1.5.1.9), no gene assigned.
- H2O + NADP+ + L 2 Aminoadipate 6 semialdehyde C6H11NO3 → NADPH + 2 H+ + L 2 Aminoadipate C6H10NO4 in the mitochondrial matrix. L-2-Aminoadipate-6-semialdehyde:NADP+ 6-oxidoreductase [mitochondria] (EC 1.2.1.31), no gene assigned.
- UDPgalactose + Pcollg5hlys c ⇌ UDP + Procollagen 5-(D-galactosyl)-L-lysine in the endoplasmic reticulum lumen. UDPgalactose:procollagen-5-hydroxy-L-lysine D-galactosyltransferase [endoplasmic reticulum] (EC 2.4.1.50), no gene assigned.
- UDPgalactose + Pcollg5hlys c ⇌ UDP + Procollagen 5-(D-galactosyl)-L-lysine in the endoplasmic reticulum lumen. UDPgalactose:procollagen-5-hydroxy-L-lysine D-galactosyltransferase [endoplasmic reticulum membrane] (EC 2.4.1.50), no gene assigned.

Subsystem: Lysine degradation